# 2-Oxocarboxylic acid metabolism - Mycoplasma mobile
KEGG pathway mmo01210
Organism: Mycoplasma mobile (Prokaryotes > Bacteria > Mycoplasmatota > Mesomycoplasma)
Projected from a reference pathway through KEGG orthologs, so not all of it need apply to this organism.
Class: Pathway map

[Reactions]
  2-Oxoglutarate => Succinyl-CoA. 2-Oxoglutarate + CoA + NAD+ <=> Succinyl-CoA + CO2 + NADH + H+ (R08549, EC 1.2.1.105). Catalysed by dihydrolipoyl dehydrogenase: pdhD (MMOB5800).
  2-Oxoadipate => Glutaryl-CoA. 2-Oxoadipate + CoA + NAD+ <=> Glutaryl-CoA + CO2 + NADH + H+ (R01933, EC 1.2.1.-). Catalysed by dihydrolipoyl dehydrogenase: pdhD.
  Pyruvate => Acetyl-CoA. Pyruvate + CoA + NAD+ <=> Acetyl-CoA + CO2 + NADH + H+ (R00209, EC 1.2.1.104). Catalysed by pyruvate dehydrogenase E1 component subunit alpha: pdhA (MMOB5840); pyruvate dehydrogenase E1 component subunit beta: pdhB (MMOB5830); dihydrolipoyl dehydrogenase: pdhD; pyruvate dehydrogenase E2 component (dihydrolipoyllysine-residue acetyltransferase): pdhC (MMOB5810), pdhC (MMOB5820).
  (S)-2-Acetolactate => (R)-Acetoin. (S)-2-Acetolactate <=> (R)-Acetoin + CO2 (R02948, EC 4.1.1.5). Catalysed by acetolactate decarboxylase: alsD (MMOB2010).
  3-Methyl-2-oxobutanoic acid => 2-Methylpropanoyl-CoA. 3-Methyl-2-oxobutanoic acid + CoA + NAD+ <=> 2-Methylpropanoyl-CoA + CO2 + NADH + H+ (R01210, EC 1.2.1.25). Catalysed by dihydrolipoyl dehydrogenase: pdhD.
  (S)-3-Methyl-2-oxopentanoic acid => (S)-2-Methylbutanoyl-CoA. (S)-3-Methyl-2-oxopentanoic acid + CoA + NAD+ <=> (S)-2-Methylbutanoyl-CoA + CO2 + NADH + H+ (R03171, EC 1.2.1.25). Catalysed by dihydrolipoyl dehydrogenase: pdhD.
  4-Methyl-2-oxopentanoate => 3-Methylbutanoyl-CoA. 4-Methyl-2-oxopentanoate + CoA + NAD+ <=> 3-Methylbutanoyl-CoA + CO2 + NADH + H+ (R01651, EC 1.2.1.25). Catalysed by dihydrolipoyl dehydrogenase: pdhD.

[Modules complete in this genome]
  Pyruvate oxidation, pyruvate => acetyl-CoA (M00307)
